Cardiolipin Biosynthesis CL(11:0/18:0/20:0/24:0) (SMP0185148)

Organism: Homo sapiens
Category: Metabolite Pathway / Metabolic

Description:
Cardiolipin (CL) is an important component of the inner mitochondrial membrane where it constitutes about 20% of the total lipid composition. It is essential for the optimal function of numerous enzymes that are involved in mitochondrial energy metabolism (Wikipedia). Cardiolipin biosynthesis occurs mainly in the mitochondria, but there also exists an alternative synthesis route for CDP-diacylglycerol that takes place in the endoplasmic reticulum. This second route may supplement this pathway. All membrane-localized enzymes are coloured dark green in the image. First, dihydroxyacetone phosphate (or glycerone phosphate) from glycolysis is used by the cytosolic enzyme glycerol-3-phosphate dehydrogenase [NAD(+)] to synthesize sn-glycerol 3-phosphate. Second, the mitochondrial outer membrane enzyme glycerol-3-phosphate acyltransferase esterifies an acyl-group to the sn-1 position of sn-glycerol 3-phosphate to form 1-acyl-sn-glycerol 3-phosphate (lysophosphatidic acid or LPA). Third, the enzyme 1-acyl-sn-glycerol-3-phosphate acyltransferase converts LPA into phosphatidic acid (PA or 1,2-diacyl-sn-glycerol 3-phosphate) by esterifying an acyl-group to the sn-2 position of the glycerol backbone. PA is then transferred to the inner mitochondrial membrane to continue cardiolipin synthesis. Fourth, magnesium-dependent phosphatidate cytidylyltransferase catalyzes the conversion of PA into CDP-diacylglycerol. Fifth, CDP-diacylglycerol--glycerol-3-phosphate 3-phosphatidyltransferase synthesizes phosphatidylglycerophosphate (PGP). Sixth, phosphatidylglycerophosphatase and protein-tyrosine phosphatase dephosphorylates PGP to form phosphatidylglycerol (PG). Last, cardiolipin synthase catalyzes the synthesis of cardiolipin by transferring a phosphatidyl group from a second CDP-diacylglycerol to PG. It requires a divalent metal cation cofactor.

Proteins:
Glycerol-3-phosphate dehydrogenase [NAD(+)], cytoplasmic (GPD1, P21695); 1-Acyl-sn-glycerol-3-phosphate acyltransferase epsilon (AGPAT5, Q9NUQ2); Phosphatidate cytidylyltransferase 2 (CDS2, O95674); CDP-diacylglycerol--glycerol-3-phosphate 3-phosphatidyltransferase, mitochondrial (PGS1, Q32NB8); Phosphatidylglycerophosphatase and protein-tyrosine phosphatase 1 (PTPMT1, Q8WUK0); Cardiolipin synthase (CRLS1, Q9UJA2); Glycerol-3-phosphate acyltransferase

Genes in the diagram:
GPAM

Metabolites:
CDP-DG(20:0/24:0); Coenzyme A; Cytidine monophosphate; Cytidine triphosphate; Dihydroxyacetone phosphate; Glycerol 3-phosphate; Hydrogen Ion; NAD; NADH; PG(16:0/16:0); Phosphate; Pyrophosphate; Stearoyl-CoA; Undecanoyl-CoA; Water

Reactions among these elements:
1. Dihydroxyacetone phosphate + NADH => Glycerol 3-phosphate + NAD; catalyst: Glycerol-3-phosphate dehydrogenase [NAD(+)], cytoplasmic (GPD1)

References:
PMID 16678169, PMID 21173190, PMID 22409430, PMID 18238778, PMID 24549054, PMID 7772607, PMID 14702039, PMID 17974005